Brevundimonas-naejangsanensis (paromita98/RECONSTRUCTION-OF-GENOME-SCALE-METABOLIC-MODEL): trehalose degradation V
Organism: Brevundimonas naejangsanensis
9 reactions and 2 genes.

1. D-Ribose 1,5-phosphomutase (rxn00778_c0), EC 5.4.2.2, 2.7.5.1
   Ribose 1-phosphate ⇌ ribose-5-phosphate  (cytosol)

2. ATP:beta-D-glucose 6-phosphotransferase (rxn01169_c0), EC 2.7.1.1, 2.7.1.2
   ATP + beta-D-Glucose → H+ + ADP + beta-D-Glucose 6-phosphate  (cytosol)
   Genes: NZ_CP032707_1_1500197_1499268

3. alpha-D-glucose 1,6-phosphomutase (rxn12204_c0), EC 5.4.2.2, 2.7.5.1
   Glucose-1-phosphate ⇌ beta-D-Glucose 6-phosphate  (cytosol)

4. alpha-D-Hexose 1-phosphate 1,6-phosphomutase (rxn02379_c0), EC 5.4.2.2, 2.7.5.1
   alpha-D-Hexose 1-phosphate ⇌ alpha-D-Hexose 6-phosphate  (cytosol)

5. alpha,alpha-trehalose:phosphate alpha-D-glucosyltransferase (rxn05026_c0), EC 2.4.1.231
   Phosphate + TRHL → D-Glucose + Glucose-1-phosphate  (cytosol)
   Genes: NZ_CP032707_1_2781334_2783553

6. ATP:D-glucose 6-phosphotransferase (rxn00216_c0), EC 2.7.1.1, 2.7.1.2
   D-Glucose + ATP → H+ + ADP + D-glucose-6-phosphate  (cytosol)
   Genes: NZ_CP032707_1_1500197_1499268

7. alpha-D-Glucose 1-phosphate 1,6-phosphomutase (rxn00704_c0), EC 5.4.2.2, 2.7.5.1
   Glucose-1-phosphate ⇌ D-glucose-6-phosphate  (cytosol)

8. D-Ribose 1,5-phosphomutase (rxn15115_c0), EC 5.4.2.2, 2.7.5.1
   Ribose 1-phosphate ⇌ alpha-D-Ribose 5-phosphate  (cytosol)

9. ATP:alpha-D-glucose 6-phosphotransferase (rxn15249_c0), EC 2.7.1.1, 2.7.1.2
   ATP + ALPHA-D-GLUCOSE → H+ + ADP + 6-O-phosphonato-alpha-D-glucopyranose  (cytosol)
   Genes: NZ_CP032707_1_1500197_1499268

Genes: NZ_CP032707_1_1500197_1499268, NZ_CP032707_1_2781334_2783553